Nucleotide metabolism - Microbulbifer sp. YPW1
KEGG pathway micy01232
Organism: Microbulbifer sp. YPW1 (Prokaryotes > Bacteria > other Gammaproteobacteria > Microbulbifer)
Projected from a reference pathway through KEGG orthologs, so not all of it need apply to this organism.
Only part of this genome's gene assignments is listed here.
Class: Pathway map

Guanine ribonucleotide biosynthesis, IMP => GDP,GTP (module M00050, complete in this genome)
(1) IMP => Xanthosine 5'-phosphate. IMP + NAD+ + H2O <=> Xanthosine 5'-phosphate + NADH + H+ (R01130, EC 1.1.1.205). Catalysed by IMP dehydrogenase: guaB (HUW35_18355).
(2) Xanthosine 5'-phosphate => GMP. ATP + Xanthosine 5'-phosphate + Ammonia <=> AMP + Diphosphate + GMP (R01230, EC 6.3.5.2). Catalysed by GMP synthase (glutamine-hydrolysing): guaA (HUW35_18350). Alternatively: ATP + Xanthosine 5'-phosphate + L-Glutamine + H2O <=> AMP + Diphosphate + GMP + L-Glutamate (R01231, EC 6.3.5.2). Catalysed by GMP synthase (glutamine-hydrolysing): guaA.
(3) GMP <=> GDP. ATP + GMP <=> ADP + GDP (R00332, EC 2.7.4.8). Catalysed by guanylate kinase: gmk (HUW35_06990).
(4) GDP <=> GTP. ATP + GDP <=> ADP + GTP (R00330, EC 2.7.4.6). Catalysed by nucleoside-diphosphate kinase: ndk (HUW35_00905).

Pyrimidine ribonucleotide biosynthesis, UMP => UDP/UTP,CDP/CTP (module M00052, complete in this genome)
(1) UMP <=> UDP. ATP + UMP <=> ADP + UDP (R00158, EC 2.7.4.22). Catalysed by uridylate kinase: pyrH (HUW35_18155).
(2) UDP <=> UTP. ATP + UDP <=> ADP + UTP (R00156, EC 2.7.4.6). Catalysed by nucleoside-diphosphate kinase: ndk.
(3) UTP => CTP. ATP + UTP + Ammonia <=> ADP + Orthophosphate + CTP (R00571, EC 6.3.4.2). Catalysed by CTP synthase: HUW35_13285. Alternatively: ATP + UTP + L-Glutamine + H2O <=> ADP + Orthophosphate + CTP + L-Glutamate (R00573, EC 6.3.4.2). Catalysed by CTP synthase: HUW35_13285.
(4) CTP <=> CDP. ATP + CDP <=> ADP + CTP (R00570, EC 2.7.4.6). Catalysed by nucleoside-diphosphate kinase: ndk.

Adenine ribonucleotide biosynthesis, IMP => ADP,ATP (module M00049, complete in this genome)
(1) IMP => N6-(1,2-Dicarboxyethyl)-AMP. Reaction R01135.
(2) N6-(1,2-Dicarboxyethyl)-AMP => AMP. N6-(1,2-Dicarboxyethyl)-AMP <=> Fumarate + AMP (R01083, EC 4.3.2.2). Catalysed by adenylosuccinate lyase: purB (HUW35_15865).
(3) AMP <=> ADP. ATP + AMP <=> 2 ADP (R00127, EC 2.7.4.3). Catalysed by adenylate kinase: adk (HUW35_17845).
(4) ADP <=> ATP. ATP + NDP <=> ADP + Nucleoside triphosphate (R00331, EC 2.7.4.6). Catalysed by nucleoside-diphosphate kinase: ndk.

Deoxyribonucleotide biosynthesis, ADP/GDP/CDP/UDP => dATP/dGTP/dCTP/dUTP (module M00053, partly present)
(1) ADP => dADP. Reaction R02017.
(2) dADP <=> dATP. ATP + dADP <=> ADP + dATP (R01137, EC 2.7.4.6). Catalysed by nucleoside-diphosphate kinase: ndk.
(3) New starting compound: GDP => dGDP. Reaction R02019.
(4) dGDP <=> dGTP. ATP + dGDP <=> ADP + dGTP (R01857, EC 2.7.4.6). Catalysed by nucleoside-diphosphate kinase: ndk.
(5) New starting compound: CDP => dCDP. Reaction R02024.
(6) dCDP <=> dCTP. ATP + dCDP <=> ADP + dCTP (R02326, EC 2.7.4.6). Catalysed by nucleoside-diphosphate kinase: ndk.
(7) New starting compound: UDP <=> dUDP. Reaction R02018.
(8) dUDP <=> dUTP. ATP + dUDP <=> ADP + dUTP (R02331, EC 2.7.4.6). Catalysed by nucleoside-diphosphate kinase: ndk.

Guanine ribonucleotide degradation, GMP => Urate (module M00959, partly present)
(1) GMP => Guanosine. GMP + H2O <=> Guanosine + Orthophosphate (R01227, EC 3.1.3.-). Catalysed by GMP/IMP 5'-nucleotidase: yrfG (HUW35_07530).
(2) Guanosine <=> Guanine. Guanosine + Orthophosphate <=> Guanine + alpha-D-Ribose 1-phosphate (R02147, EC 2.4.2.1). Catalysed by purine-nucleoside/S-methyl-5'-thioadenosine phosphorylase / adenosine deaminase: pgeF (HUW35_10335).
(3) Guanine => Xanthine. Reaction R01676.
(4) Xanthine => Urate. Reaction R02103 or R02107.

Further reactions
dTDP <=> dTTP. ATP + dTDP <=> ADP + dTTP (R02093, EC 2.7.4.6). Catalysed by nucleoside-diphosphate kinase: ndk.
IMP => Inosine. IMP + H2O <=> Inosine + Orthophosphate (R01126, EC 3.1.3.-). Catalysed by GMP/IMP 5'-nucleotidase: yrfG.
Adenosine => Inosine. Adenosine + H2O <=> Inosine + Ammonia (R01560, EC 3.5.4.4). Catalysed by purine-nucleoside/S-methyl-5'-thioadenosine phosphorylase / adenosine deaminase: pgeF.
Inosine <=> Hypoxanthine. Inosine + Orthophosphate <=> Hypoxanthine + alpha-D-Ribose 1-phosphate (R01863, EC 2.4.2.1). Catalysed by purine-nucleoside/S-methyl-5'-thioadenosine phosphorylase / adenosine deaminase: pgeF.
dGMP <=> dGDP. ATP + dGMP <=> ADP + dGDP (R02090, EC 2.7.4.8). Catalysed by guanylate kinase: gmk.
CMP <=> CDP. ATP + CMP <=> ADP + CDP (R00512, EC 2.7.4.25). Catalysed by CMP/dCMP kinase: cmk (HUW35_17515).
dCMP <=> dCDP. ATP + dCMP <=> ADP + dCDP (R01665, EC 2.7.4.25). Catalysed by CMP/dCMP kinase: cmk.
dTTP => dTMP. dTTP + H2O <=> dTMP + Diphosphate (R11323, EC 3.6.1.9, 3.6.1.-). Catalysed by nucleoside triphosphate diphosphatase: mazG (HUW35_17850); nucleoside triphosphate pyrophosphatase: maf (HUW35_11210).
Adenosine <=> Adenine. Adenosine + Orthophosphate <=> Adenine + alpha-D-Ribose 1-phosphate (R01561, EC 2.4.2.1). Catalysed by purine-nucleoside/S-methyl-5'-thioadenosine phosphorylase / adenosine deaminase: pgeF.
ATP => AMP. ATP + H2O <=> AMP + Diphosphate (R00087, EC 3.6.1.9). Catalysed by nucleoside triphosphate diphosphatase: mazG.
GTP => GMP. GTP + H2O <=> GMP + Diphosphate (R00426, EC 3.6.1.9). Catalysed by nucleoside triphosphate diphosphatase: mazG.
UTP => UMP. UTP + H2O <=> UMP + Diphosphate (R00662, EC 3.6.1.9, 3.6.1.-). Catalysed by nucleoside triphosphate diphosphatase: mazG; nucleoside triphosphate pyrophosphatase: maf.
CTP => CMP. CTP + H2O <=> CMP + Diphosphate (R00515, EC 3.6.1.9, 3.6.1.-). Catalysed by nucleoside triphosphate diphosphatase: mazG; nucleoside triphosphate pyrophosphatase: maf.
XTP => Xanthosine 5'-phosphate. XTP + H2O <=> Xanthosine 5'-phosphate + Diphosphate (R02720, EC 3.6.1.66). Catalysed by XTP/dITP diphosphohydrolase: rdgB (HUW35_05620).
dIDP <=> dITP. ATP + dIDP <=> ADP + dITP (R03530, EC 2.7.4.6). Catalysed by nucleoside-diphosphate kinase: ndk.
dITP => 2'-Deoxyinosine 5'-phosphate. dITP + H2O <=> 2'-Deoxyinosine 5'-phosphate + Diphosphate (R03531, EC 3.6.1.66). Catalysed by XTP/dITP diphosphohydrolase: rdgB.
IDP <=> ITP. ATP + IDP <=> ADP + ITP (R00722, EC 2.7.4.6). Catalysed by nucleoside-diphosphate kinase: ndk.
dAMP <=> dADP. ATP + dAMP <=> ADP + dADP (R01547, EC 2.7.4.3). Catalysed by adenylate kinase: adk.

Modules complete in this genome
Adenine ribonucleotide biosynthesis, IMP => ADP,ATP (M00049)
Guanine ribonucleotide biosynthesis, IMP => GDP,GTP (M00050)
Pyrimidine ribonucleotide biosynthesis, UMP => UDP/UTP,CDP/CTP (M00052)
